# Biosynthesis of cofactors - Deinococcus metallilatus
KEGG pathway dmb01240
Organism: Deinococcus metallilatus (Prokaryotes > Bacteria > Deinococcota > Deinococcus)
Projected from a reference pathway through KEGG orthologs, so not all of it need apply to this organism.
Class: Pathway map

Menaquinone biosynthesis, futalosine pathway (module M00930, complete in this genome)
Step 1: Chorismate => 3-[(1-Carboxyvinyl)oxy]benzoate. Chorismate <=> 3-[(1-Carboxyvinyl)oxy]benzoate + H2O (R10666, EC 4.2.1.151). Catalysed by chorismate dehydratase: E5F05_18820.
Step 2: 3-[(1-Carboxyvinyl)oxy]benzoate => 6-Amino-6-deoxyfutalosine. S-Adenosyl-L-methionine + 3-[(1-Carboxyvinyl)oxy]benzoate + H2O <=> 6-Amino-6-deoxyfutalosine + L-Methionine + HCO3- (R10667, EC 2.5.1.120). Catalysed by aminodeoxyfutalosine synthase: mqnE (E5F05_18810).
Step 3: 6-Amino-6-deoxyfutalosine => Futalosine. 6-Amino-6-deoxyfutalosine + H2O <=> Futalosine + Ammonia (R10695, EC 3.5.4.40). Catalysed by aminodeoxyfutalosine deaminase: E5F05_10440.
Step 4: Futalosine => Dehypoxanthine futalosine. Futalosine + H2O <=> Dehypoxanthine futalosine + Hypoxanthine (R08587, EC 3.2.2.26). Catalysed by futalosine hydrolase: mqnB (E5F05_08925).
Step 5: Dehypoxanthine futalosine => Cyclic dehypoxanthine futalosine. Dehypoxanthine futalosine + S-Adenosyl-L-methionine <=> Cyclic dehypoxanthine futalosine + 5'-Deoxyadenosine + L-Methionine (R08588, EC 1.21.98.1). Catalysed by cyclic dehypoxanthinyl futalosine synthase: mqnC (E5F05_18215).
Step 6: Cyclic dehypoxanthine futalosine => 1,4-Dihydroxy-6-naphthoate. Cyclic dehypoxanthine futalosine <=> 1,4-Dihydroxy-6-naphthoate + Glycerone (R08589, EC 4.1.99.29). Catalysed by 5,8-dihydroxy-2-naphthoate synthase: E5F05_17510.

Pyrimidine ribonucleotide biosynthesis, UMP => UDP/UTP,CDP/CTP (module M00052, complete in this genome)
Step 1: UMP <=> UDP. ATP + UMP <=> ADP + UDP (R00158, EC 2.7.4.22). Catalysed by uridylate kinase: E5F05_12920.
Step 2: UDP <=> UTP. ATP + UDP <=> ADP + UTP (R00156, EC 2.7.4.6). Catalysed by nucleoside-diphosphate kinase: E5F05_09635.
Step 3: UTP => CTP. ATP + UTP + Ammonia <=> ADP + Orthophosphate + CTP (R00571, EC 6.3.4.2). Catalysed by CTP synthase: E5F05_12055. Alternatively: ATP + UTP + L-Glutamine + H2O <=> ADP + Orthophosphate + CTP + L-Glutamate (R00573, EC 6.3.4.2). Catalysed by CTP synthase: E5F05_12055.
Step 4: CTP <=> CDP. ATP + CDP <=> ADP + CTP (R00570, EC 2.7.4.6). Catalysed by nucleoside-diphosphate kinase: E5F05_09635.

Pantothenate biosynthesis, valine/L-aspartate => pantothenate (module M00119, complete in this genome)
Step 1: L-Valine <=> 3-Methyl-2-oxobutanoic acid. L-Valine + 2-Oxoglutarate <=> 3-Methyl-2-oxobutanoic acid + L-Glutamate (R01214, EC 2.6.1.42). Catalysed by branched-chain amino acid aminotransferase: E5F05_00170.
Step 2: 3-Methyl-2-oxobutanoic acid => 2-Dehydropantoate. 5,10-Methylenetetrahydrofolate + 3-Methyl-2-oxobutanoic acid + H2O <=> Tetrahydrofolate + 2-Dehydropantoate (R01226, EC 2.1.2.11). Catalysed by 3-methyl-2-oxobutanoate hydroxymethyltransferase: panB (E5F05_08025).
Step 3: 2-Dehydropantoate => (R)-Pantoate. (R)-Pantoate + NADP+ <=> 2-Dehydropantoate + NADPH + H+ (R02472, EC 1.1.1.169). Catalysed by 2-dehydropantoate 2-reductase: E5F05_00710.
Step 4: New starting compound: L-Aspartate => beta-Alanine. L-Aspartate <=> beta-Alanine + CO2 (R00489, EC 4.1.1.11). Catalysed by aspartate 1-decarboxylase: E5F05_10970.
Step 5: (R)-Pantoate + beta-Alanine => Pantothenate. ATP + (R)-Pantoate + beta-Alanine <=> AMP + Diphosphate + Pantothenate (R02473, EC 6.3.2.1). Catalysed by pantoate--beta-alanine ligase: E5F05_13085.

Coenzyme A biosynthesis, pantothenate => CoA (module M00120, complete in this genome)
Step 1: Pantothenate => D-4'-Phosphopantothenate. ATP + Pantothenate <=> ADP + D-4'-Phosphopantothenate (R03018, EC 2.7.1.33). Catalysed by type III pantothenate kinase: E5F05_09115.
Step 2: D-4'-Phosphopantothenate => (R)-4'-Phosphopantothenoyl-L-cysteine. CTP + D-4'-Phosphopantothenate + L-Cysteine <=> CMP + Diphosphate + (R)-4'-Phosphopantothenoyl-L-cysteine (R04231, EC 6.3.2.5). Catalysed by phosphopantothenoylcysteine decarboxylase / phosphopantothenate---cysteine ligase: coaBC (E5F05_20295).
Step 3: (R)-4'-Phosphopantothenoyl-L-cysteine => Pantetheine 4'-phosphate. (R)-4'-Phosphopantothenoyl-L-cysteine <=> Pantetheine 4'-phosphate + CO2 (R03269, EC 4.1.1.36). Catalysed by phosphopantothenoylcysteine decarboxylase / phosphopantothenate---cysteine ligase: coaBC.
Step 4: Pantetheine 4'-phosphate => Dephospho-CoA. ATP + Pantetheine 4'-phosphate <=> Diphosphate + Dephospho-CoA (R03035, EC 2.7.7.3). Catalysed by pantetheine-phosphate adenylyltransferase: coaD (E5F05_19030).
Step 5: Dephospho-CoA => CoA. ATP + Dephospho-CoA <=> ADP + CoA (R00130, EC 2.7.1.24). Catalysed by dephospho-CoA kinase: E5F05_12060.

Molybdenum cofactor biosynthesis, GTP => molybdenum cofactor (module M00880, complete in this genome)
Step 1: GTP => (8S)-3',8-Cyclo-7,8-dihydroguanosine 5'-triphosphate. GTP + S-Adenosyl-L-methionine + Reduced acceptor <=> (8S)-3',8-Cyclo-7,8-dihydroguanosine 5'-triphosphate + 5'-Deoxyadenosine + L-Methionine + Acceptor (R09394, EC 4.1.99.22). Catalysed by GTP 3',8-cyclase: moaA (E5F05_08715).
Step 2: (8S)-3',8-Cyclo-7,8-dihydroguanosine 5'-triphosphate => Precursor Z. (8S)-3',8-Cyclo-7,8-dihydroguanosine 5'-triphosphate + H2O <=> Precursor Z + Diphosphate (R11372, EC 4.6.1.17). Catalysed by cyclic pyranopterin monophosphate synthase: moaC (E5F05_07565).
Step 3: Precursor Z => Molybdopterin. Precursor Z + 2 Thiocarboxy-[sulfur-carrier protein] <=> Molybdopterin + 2 Sulfur-carrier protein (R09395, EC 2.8.1.12). Catalysed by MoaE-MoaD fusion protein: moaD (E5F05_07505).
Step 4: Molybdopterin => Adenylated molybdopterin. ATP + Molybdopterin <=> Diphosphate + Adenylated molybdopterin (R09726, EC 2.7.7.75). Catalysed by molybdopterin adenylyltransferase: E5F05_10570.
Step 5: Adenylated molybdopterin => Molybdoenzyme molybdenum cofactor. Adenylated molybdopterin + Molybdate <=> Molybdoenzyme molybdenum cofactor + AMP + H2O (R09735, EC 2.10.1.1). Catalysed by molybdopterin molybdotransferase: E5F05_08330.

Adenine ribonucleotide biosynthesis, IMP => ADP,ATP (module M00049, complete in this genome)
Step 1: IMP => N6-(1,2-Dicarboxyethyl)-AMP. GTP + IMP + L-Aspartate <=> GDP + Orthophosphate + N6-(1,2-Dicarboxyethyl)-AMP (R01135, EC 6.3.4.4). Catalysed by adenylosuccinate synthase: E5F05_19690.
Step 2: N6-(1,2-Dicarboxyethyl)-AMP => AMP. N6-(1,2-Dicarboxyethyl)-AMP <=> Fumarate + AMP (R01083, EC 4.3.2.2). Catalysed by adenylosuccinate lyase: E5F05_13190.
Step 3: AMP => ADP. ATP + AMP <=> 2 ADP (R00127, EC 2.7.4.3). Catalysed by adenylate kinase: E5F05_17740.
Step 4: ADP => ATP. ATP + NDP <=> ADP + Nucleoside triphosphate (R00331, EC 2.7.4.6). Catalysed by nucleoside-diphosphate kinase: E5F05_09635.

Lipoic acid biosynthesis, plants and bacteria, octanoyl-ACP => dihydrolipoyl-E2/H (module M00881, complete in this genome)
Step 1: Octanoyl-[acp] => [Lipoyl-carrier protein E2]-N6-octanoyl-L-lysine. Octanoyl-[acp] + Lipoyl-carrier protein E2 <=> [Lipoyl-carrier protein E2]-N6-octanoyl-L-lysine + Acyl-carrier protein (R12427, EC 2.3.1.181). Catalysed by lipoyl(octanoyl) transferase: lipB (E5F05_17220).
Step 2: [Lipoyl-carrier protein E2]-N6-octanoyl-L-lysine => Enzyme N6-(dihydrolipoyl)lysine. [Lipoyl-carrier protein E2]-N6-octanoyl-L-lysine + [Fe-S] cluster scaffold protein carrying a [4Fe-4S]2+ cluster + 2 S-Adenosyl-L-methionine + 2 Reduced [2Fe-2S] ferredoxin + 8 H+ <=> Enzyme N6-(dihydrolipoyl)lysine + [Fe-S] cluster scaffold protein + 2 Hydrogen sulfide + 4 Fe2+ + 2 L-Methionine + 2 5'-Deoxyadenosine + 2 Oxidized [2Fe-2S] ferredoxin (R12423, EC 2.8.1.8). Catalysed by lipoyl synthase: lipA (E5F05_17225).
Step 3: From the substrate of step 1: Octanoyl-[acp] => [Glycine cleavage system H]-N6-octanoyl-L-lysine. Octanoyl-[acp] + Glycine cleavage system H <=> [Glycine cleavage system H]-N6-octanoyl-L-lysine + Acyl-carrier protein (R12428, EC 2.3.1.181). Catalysed by lipoyl(octanoyl) transferase: lipB.
Step 4: [Glycine cleavage system H]-N6-octanoyl-L-lysine => Dihydrolipoylprotein. [Glycine cleavage system H]-N6-octanoyl-L-lysine + [Fe-S] cluster scaffold protein carrying a [4Fe-4S]2+ cluster + 2 S-Adenosyl-L-methionine + 2 Reduced [2Fe-2S] ferredoxin + 8 H+ <=> Dihydrolipoylprotein + [Fe-S] cluster scaffold protein + 2 Hydrogen sulfide + 4 Fe2+ + 2 L-Methionine + 2 5'-Deoxyadenosine + 2 Oxidized [2Fe-2S] ferredoxin (R12424, EC 2.8.1.8). Catalysed by lipoyl synthase: lipA.

Cobalamin biosynthesis, cobyrinate a,c-diamide => cobalamin (module M00122, partly present)
Step 1: Cob(II)yrinate a,c diamide => Adenosyl cobyrinate a,c diamide. 2 ATP + 2 Cob(II)yrinate a,c diamide + [Reduced NADPH---hemoprotein reductase] <=> 2 Triphosphate + 2 Adenosyl cobyrinate a,c diamide + [Oxidized NADPH---hemoprotein reductase] (R12184, EC 2.5.1.17). Catalysed by cob(I)alamin adenosyltransferase: E5F05_13065; cob(I)alamin adenosyltransferase: cobO (E5F05_20765).
Step 2: Adenosyl cobyrinate a,c diamide => Adenosyl cobyrinate hexaamide. Adenosyl cobyrinate a,c diamide + 4 L-Glutamine + 4 ATP + 4 H2O <=> Adenosyl cobyrinate hexaamide + 4 L-Glutamate + 4 Orthophosphate + 4 ADP (R05225, EC 6.3.5.10). Catalysed by adenosylcobyric acid synthase: E5F05_20745.
Step 3: Adenosyl cobyrinate hexaamide => Adenosyl cobinamide. ATP + Adenosyl cobyrinate hexaamide + (R)-1-Aminopropan-2-ol <=> ADP + Orthophosphate + Adenosyl cobinamide (R07302, EC 6.3.1.10). Catalysed by adenosylcobinamide-phosphate synthase: cobD (E5F05_20755).
Step 4: Adenosyl cobinamide => Adenosyl cobinamide phosphate. Adenosyl cobinamide + ATP <=> Adenosyl cobinamide phosphate + ADP (R05221, EC 2.7.1.156). Catalysed by adenosylcobinamide kinase / adenosylcobinamide-phosphate guanylyltransferase: cobU (E5F05_20740). Alternatively: Adenosyl cobinamide + GTP <=> Adenosyl cobinamide phosphate + GDP (R06558, EC 2.7.1.156). Catalysed by adenosylcobinamide kinase / adenosylcobinamide-phosphate guanylyltransferase: cobU.
- Alternative to steps 3-4: Adenosyl cobyrinate hexaamide => Adenosyl cobinamide phosphate. Adenosyl cobyrinate hexaamide + D-1-Aminopropan-2-ol O-phosphate + ATP <=> Adenosyl cobinamide phosphate + ADP + Orthophosphate (R06529, EC 6.3.1.10). Catalysed by adenosylcobinamide-phosphate synthase: cobD.
Step 5: Adenosyl cobinamide phosphate => Adenosine-GDP-cobinamide. Adenosyl cobinamide phosphate + GTP <=> Adenosine-GDP-cobinamide + Diphosphate (R05222, EC 2.7.7.62). Catalysed by adenosylcobinamide kinase / adenosylcobinamide-phosphate guanylyltransferase: cobU.
Step 6: New starting compound: Dimethylbenzimidazole => N1-(5-Phospho-alpha-D-ribosyl)-5,6-dimethylbenzimidazole. Nicotinate D-ribonucleotide + Dimethylbenzimidazole <=> Nicotinate + N1-(5-Phospho-alpha-D-ribosyl)-5,6-dimethylbenzimidazole + H+ (R04148, EC 2.4.2.21). Catalysed by nicotinate-nucleotide--dimethylbenzimidazole phosphoribosyltransferase: cobT (E5F05_20735).
Step 7: N1-(5-Phospho-alpha-D-ribosyl)-5,6-dimethylbenzimidazole => alpha-Ribazole. Reaction R04594. No gene is listed for this step.
Step 8: Adenosine-GDP-cobinamide + alpha-Ribazole => Cobamide coenzyme. Cobamide coenzyme + GMP <=> Adenosine-GDP-cobinamide + alpha-Ribazole (R05223, EC 2.7.8.26). Catalysed by adenosylcobinamide-GDP ribazoletransferase: E5F05_20780.

Riboflavin biosynthesis, plants and bacteria, GTP => riboflavin/FMN/FAD (module M00125, partly present)
Step 1: GTP => 2,5-Diamino-6-(5-phospho-D-ribosylamino)pyrimidin-4(3H)-one. GTP + 4 H2O <=> Formate + 2,5-Diamino-6-(5-phospho-D-ribosylamino)pyrimidin-4(3H)-one + 2 Orthophosphate (R00425, EC 3.5.4.25). Catalysed by 3,4-dihydroxy 2-butanone 4-phosphate synthase / GTP cyclohydrolase II: E5F05_07405.
Step 2: 2,5-Diamino-6-(5-phospho-D-ribosylamino)pyrimidin-4(3H)-one => 5-Amino-6-(5'-phosphoribosylamino)uracil. 2,5-Diamino-6-(5-phospho-D-ribosylamino)pyrimidin-4(3H)-one + H2O <=> 5-Amino-6-(5'-phosphoribosylamino)uracil + Ammonia (R03459, EC 3.5.4.26). Catalysed by diaminohydroxyphosphoribosylaminopyrimidine deaminase / 5-amino-6-(5-phosphoribosylamino)uracil reductase: ribD (E5F05_07395).
Step 3: 5-Amino-6-(5'-phosphoribosylamino)uracil => 5-Amino-6-(5'-phospho-D-ribitylamino)uracil. 5-Amino-6-(5'-phospho-D-ribitylamino)uracil + NADP+ <=> 5-Amino-6-(5'-phosphoribosylamino)uracil + NADPH + H+ (R03458, EC 1.1.1.193). Catalysed by diaminohydroxyphosphoribosylaminopyrimidine deaminase / 5-amino-6-(5-phosphoribosylamino)uracil reductase: ribD.
Step 4: 5-Amino-6-(5'-phospho-D-ribitylamino)uracil => 5-Amino-6-(1-D-ribitylamino)uracil. Reaction R07280. No gene is listed for this step.
Step 5: New starting compound: D-Ribulose 5-phosphate => L-3,4-Dihydroxybutan-2-one 4-phosphate. D-Ribulose 5-phosphate <=> L-3,4-Dihydroxybutan-2-one 4-phosphate + Formate (R07281, EC 4.1.99.12). Catalysed by 3,4-dihydroxy 2-butanone 4-phosphate synthase / GTP cyclohydrolase II: E5F05_07405.
Step 6: 5-Amino-6-(1-D-ribitylamino)uracil + L-3,4-Dihydroxybutan-2-one 4-phosphate => 6,7-Dimethyl-8-(D-ribityl)lumazine. 5-Amino-6-(1-D-ribitylamino)uracil + L-3,4-Dihydroxybutan-2-one 4-phosphate <=> 6,7-Dimethyl-8-(D-ribityl)lumazine + 2 H2O + Orthophosphate (R04457, EC 2.5.1.78). Catalysed by 6,7-dimethyl-8-ribityllumazine synthase: E5F05_07410.
Step 7: 6,7-Dimethyl-8-(D-ribityl)lumazine => Riboflavin. 2 6,7-Dimethyl-8-(D-ribityl)lumazine <=> Riboflavin + 5-Amino-6-(1-D-ribitylamino)uracil (R00066, EC 2.5.1.9). Catalysed by riboflavin synthase: E5F05_07400.
Step 8: Riboflavin => FMN. ATP + Riboflavin <=> ADP + FMN (R00549, EC 2.7.1.26). Catalysed by riboflavin kinase / FMN adenylyltransferase: E5F05_17495.
Step 9: FMN => FAD. ATP + FMN <=> Diphosphate + FAD (R00161, EC 2.7.7.2). Catalysed by riboflavin kinase / FMN adenylyltransferase: E5F05_17495.

Pimeloyl-ACP biosynthesis, BioC-BioH pathway, malonyl-ACP => pimeloyl-ACP (module M00572, partly present)
Step 1: Malonyl-[acyl-carrier protein] => Malonyl-[acp] methyl ester. Reaction R09543. No gene is listed for this step.
Step 2: Malonyl-[acp] methyl ester => 3-Ketoglutaryl-[acp] methyl ester. Malonyl-[acp] methyl ester + Malonyl-[acyl-carrier protein] <=> 3-Ketoglutaryl-[acp] methyl ester + CO2 + Acyl-carrier protein (R10115, EC 2.3.1.179). Catalysed by 3-oxoacyl-[acyl-carrier-protein] synthase II: fabF (E5F05_08875).
Step 3: 3-Ketoglutaryl-[acp] methyl ester => 3-Hydroxyglutaryl-[acp] methyl ester. 3-Ketoglutaryl-[acp] methyl ester + NADPH + H+ <=> 3-Hydroxyglutaryl-[acp] methyl ester + NADP+ (R10116, EC 1.1.1.100). Catalysed by 3-oxoacyl-[acyl-carrier protein] reductase: E5F05_00715, E5F05_08600, fabG (E5F05_08865), tmpR (E5F05_20440).
Step 4: 3-Hydroxyglutaryl-[acp] methyl ester => Enoylglutaryl-[acp] methyl ester. 3-Hydroxyglutaryl-[acp] methyl ester <=> Enoylglutaryl-[acp] methyl ester + H2O (R10117, EC 4.2.1.59). Catalysed by 3-hydroxyacyl-[acyl-carrier-protein] dehydratase: fabZ (E5F05_14015).
Step 5: Enoylglutaryl-[acp] methyl ester => Glutaryl-[acp] methyl ester. Enoylglutaryl-[acp] methyl ester + NADPH + H+ <=> Glutaryl-[acp] methyl ester + NADP+ (R10118, EC 1.3.1.10). Catalysed by enoyl-[acyl-carrier protein] reductase I: E5F05_19810.
Step 6: Glutaryl-[acp] methyl ester => 3-Ketopimeloyl-[acp] methyl ester. Glutaryl-[acp] methyl ester + Malonyl-[acyl-carrier protein] <=> 3-Ketopimeloyl-[acp] methyl ester + CO2 + Acyl-carrier protein (R10119, EC 2.3.1.179). Catalysed by 3-oxoacyl-[acyl-carrier-protein] synthase II: fabF.
Step 7: 3-Ketopimeloyl-[acp] methyl ester => 3-Hydroxypimeloyl-[acp] methyl ester. 3-Ketopimeloyl-[acp] methyl ester + NADPH + H+ <=> 3-Hydroxypimeloyl-[acp] methyl ester + NADP+ (R10120, EC 1.1.1.100). Catalysed by 3-oxoacyl-[acyl-carrier protein] reductase: E5F05_00715, E5F05_08600, fabG, tmpR.
Step 8: 3-Hydroxypimeloyl-[acp] methyl ester => Enoylpimeloyl-[acp] methyl ester. 3-Hydroxypimeloyl-[acp] methyl ester <=> Enoylpimeloyl-[acp] methyl ester + H2O (R10121, EC 4.2.1.59). Catalysed by 3-hydroxyacyl-[acyl-carrier-protein] dehydratase: fabZ.
Step 9: Enoylpimeloyl-[acp] methyl ester => Pimeloyl-[acyl-carrier protein] methyl ester. Enoylpimeloyl-[acp] methyl ester + NADPH + H+ <=> Pimeloyl-[acyl-carrier protein] methyl ester + NADP+ (R10122, EC 1.3.1.10). Catalysed by enoyl-[acyl-carrier protein] reductase I: E5F05_19810.
Step 10: Pimeloyl-[acyl-carrier protein] methyl ester => Pimeloyl-[acyl-carrier protein]. Reaction R09725. No gene is listed for this step.

Siroheme biosynthesis, glutamyl-tRNA => siroheme (module M00846, partly present)
Step 1: L-Glutamyl-tRNA(Glu) => (S)-4-Amino-5-oxopentanoate. L-Glutamyl-tRNA(Glu) + NADPH + H+ <=> (S)-4-Amino-5-oxopentanoate + tRNA(Glu) + NADP+ (R04109, EC 1.2.1.70). Catalysed by glutamyl-tRNA reductase: E5F05_19890.
Step 2: (S)-4-Amino-5-oxopentanoate => 5-Aminolevulinate. 5-Aminolevulinate <=> (S)-4-Amino-5-oxopentanoate (R02272, EC 5.4.3.8). Catalysed by glutamate-1-semialdehyde 2,1-aminomutase: E5F05_02560, hemL (E5F05_08340).
Step 3: 5-Aminolevulinate => Porphobilinogen. 2 5-Aminolevulinate <=> Porphobilinogen + 2 H2O (R00036, EC 4.2.1.24). Catalysed by porphobilinogen synthase: hemB (E5F05_11745).
Step 4: Porphobilinogen => Hydroxymethylbilane. 4 Porphobilinogen + H2O <=> Hydroxymethylbilane + 4 Ammonia (R00084, EC 2.5.1.61). Catalysed by hydroxymethylbilane synthase: hemC (E5F05_06510).
Step 5: Hydroxymethylbilane => Uroporphyrinogen III. Hydroxymethylbilane <=> Uroporphyrinogen III + H2O (R03165, EC 4.2.1.75). Catalysed by uroporphyrinogen III methyltransferase / synthase: cobA (E5F05_19875).
Step 6: Uroporphyrinogen III => Precorrin 2. 2 S-Adenosyl-L-methionine + Uroporphyrinogen III <=> 2 S-Adenosyl-L-homocysteine + Precorrin 2 (R03194, EC 2.1.1.107). Catalysed by uroporphyrinogen III methyltransferase / synthase: cobA.
Step 7: Precorrin 2 => Sirohydrochlorin. Precorrin 2 + NAD+ <=> Sirohydrochlorin + NADH + H+ (R03947, EC 1.3.1.76). Catalysed by precorrin-2 dehydrogenase: E5F05_19885.
Step 8: Sirohydrochlorin => Siroheme. Reaction R02864. No gene is listed for this step.

De novo pyrimidine biosynthesis, glutamine (+ PRPP) => UMP (module M00051, partly present)
Step 1: L-Glutamine => Carbamoyl phosphate. 2 ATP + L-Glutamine + HCO3- + H2O <=> 2 ADP + Orthophosphate + L-Glutamate + Carbamoyl phosphate (R00575, EC 6.3.5.5). Catalysed by carbamoyl-phosphate synthase large subunit: carB (E5F05_18645); carbamoyl-phosphate synthase small subunit: E5F05_18570.
Step 2: Carbamoyl phosphate => N-Carbamoyl-L-aspartate. Carbamoyl phosphate + L-Aspartate <=> Orthophosphate + N-Carbamoyl-L-aspartate (R01397, EC 2.1.3.2). Catalysed by aspartate carbamoyltransferase catalytic subunit: E5F05_16805.
Step 3: N-Carbamoyl-L-aspartate => (S)-Dihydroorotate. (S)-Dihydroorotate + H2O <=> N-Carbamoyl-L-aspartate (R01993, EC 3.5.2.3). Catalysed by dihydroorotase: E5F05_16815.
Step 4: (S)-Dihydroorotate => Orotate. (S)-Dihydroorotate + Quinone <=> Orotate + Hydroquinone (R01868, EC 1.3.5.2). Catalysed by dihydroorotate dehydrogenase: E5F05_16825.
Step 5: Orotate + 5-Phospho-alpha-D-ribose 1-diphosphate => Orotidine 5'-phosphate. Orotidine 5'-phosphate + Diphosphate <=> Orotate + 5-Phospho-alpha-D-ribose 1-diphosphate (R01870, EC 2.4.2.10). Catalysed by orotate phosphoribosyltransferase: pyrE (E5F05_06670).
Step 6: Orotidine 5'-phosphate => UMP. Orotidine 5'-phosphate <=> UMP + CO2 (R00965, EC 4.1.1.23). Catalysed by orotidine-5'-phosphate decarboxylase: pyrF (E5F05_11105).

C1-unit interconversion, prokaryotes (module M00140, partly present)
Step 1: Tetrahydrofolate => 5,10-Methylenetetrahydrofolate. 5,10-Methylenetetrahydrofolate + Glycine + H2O <=> Tetrahydrofolate + L-Serine (R00945, EC 2.1.2.1). Catalysed by glycine hydroxymethyltransferase: E5F05_19585.
Step 2: 5,10-Methylenetetrahydrofolate <=> 5,10-Methenyltetrahydrofolate. 5,10-Methylenetetrahydrofolate + NADP+ <=> 5,10-Methenyltetrahydrofolate + NADPH (R01220, EC 1.5.1.5). Catalysed by methylenetetrahydrofolate dehydrogenase (NADP+) / methenyltetrahydrofolate cyclohydrolase: E5F05_13260, E5F05_16725.
Step 3: 5,10-Methenyltetrahydrofolate <=> 10-Formyltetrahydrofolate. 5,10-Methenyltetrahydrofolate + H2O <=> 10-Formyltetrahydrofolate + H+ (R01655, EC 3.5.4.9). Catalysed by methylenetetrahydrofolate dehydrogenase (NADP+) / methenyltetrahydrofolate cyclohydrolase: E5F05_13260, E5F05_16725.
Step 4: 10-Formyltetrahydrofolate => Tetrahydrofolate. Reaction R00943. No gene is listed for this step.

Further reactions
- Sirohydrochlorin => Cobalt-sirohydrochlorin. Sirohydrochlorin + Cobalt ion <=> Cobalt-sirohydrochlorin + 2 H+ (R05807, EC 4.99.1.3). Catalysed by sirohydrochlorin cobaltochelatase: E5F05_19730.
- Cobyrinate => Cob(II)yrinate a,c diamide. Cobyrinate + 2 L-Glutamine + 2 ATP + 2 H2O <=> Cob(II)yrinate a,c diamide + 2 L-Glutamate + 2 ADP + 2 Orthophosphate (R05815, EC 6.3.5.11). Catalysed by cobyrinic acid a,c-diamide synthase: E5F05_20760.
- (1R,6R)-6-Hydroxy-2-succinylcyclohexa-2,4-diene-1-carboxylate => 2-Succinylbenzoate. 2-Succinylbenzoate + H2O <=> (1R,6R)-6-Hydroxy-2-succinylcyclohexa-2,4-diene-1-carboxylate (R04031, EC 4.2.1.113). Catalysed by o-succinylbenzoate synthase: menC (E5F05_07900).
- 1,4-Dihydroxy-2-naphthoyl-CoA => 1,4-Dihydroxy-2-naphthoate. 1,4-Dihydroxy-2-naphthoyl-CoA + H2O <=> 1,4-Dihydroxy-2-naphthoate + CoA (R07262, EC 3.1.2.28). Catalysed by 1,4-dihydroxy-2-naphthoyl-CoA hydrolase: E5F05_19065.
- Hydrogenobyrinate => Hydrogenobyrinate a,c diamide. Hydrogenobyrinate + 2 L-Glutamine + 2 ATP + 2 H2O <=> Hydrogenobyrinate a,c diamide + 2 Orthophosphate + 2 L-Glutamate + 2 ADP (R05224, EC 6.3.5.9). Catalysed by cobyrinic acid a,c-diamide synthase: E5F05_20760.
- L-Glutamate => L-Glutamyl-tRNA(Glu). tRNA(Glu) + L-Glutamate + ATP <=> L-Glutamyl-tRNA(Glu) + Diphosphate + AMP (R05578, EC 6.1.1.17). Catalysed by glutamyl-tRNA synthetase: gluQ (E5F05_12765), E5F05_16460.
- Demethylmenaquinol => Menaquinol. Demethylmenaquinol + S-Adenosyl-L-methionine <=> Menaquinol + S-Adenosyl-L-homocysteine (R09736, EC 2.1.1.163). Catalysed by demethylmenaquinone methyltransferase / 2-methoxy-6-polyprenyl-1,4-benzoquinol methylase: ubiE (E5F05_05965).
- 4-Hydroxybenzoate + all-trans-Polyprenyl diphosphate => 4-Hydroxy-3-polyprenylbenzoate. all-trans-Polyprenyl diphosphate + 4-Hydroxybenzoate <=> 4-Hydroxy-3-polyprenylbenzoate + Diphosphate (R05000, EC 2.5.1.39). Catalysed by 4-hydroxybenzoate polyprenyltransferase: E5F05_20335.
- 4-Hydroxy-3-polyprenylbenzoate => 2-Polyprenylphenol. 2-Polyprenylphenol + CO2 <=> 4-Hydroxy-3-polyprenylbenzoate (R04985, EC 4.1.1.98). Catalysed by 4-hydroxy-3-polyprenylbenzoate decarboxylase: E5F05_20375; flavin prenyltransferase: E5F05_20020.
- 2-Methoxy-6-all-trans-polyprenyl-1,4-benzoquinol => 5-Methoxy-2-methyl-3-(all-trans-polyprenyl)benzene-1,4-diol. S-Adenosyl-L-methionine + 2-Methoxy-6-all-trans-polyprenyl-1,4-benzoquinol <=> S-Adenosyl-L-homocysteine + 5-Methoxy-2-methyl-3-(all-trans-polyprenyl)benzene-1,4-diol (R09737, EC 2.1.1.201). Catalysed by demethylmenaquinone methyltransferase / 2-methoxy-6-polyprenyl-1,4-benzoquinol methylase: ubiE.
- L-Tryptophan => L-Formylkynurenine. L-Tryptophan + Oxygen <=> L-Formylkynurenine (R00678, EC 1.13.11.11). Catalysed by tryptophan 2,3-dioxygenase: E5F05_03730.
- L-Formylkynurenine => L-Kynurenine. L-Formylkynurenine + H2O <=> Formate + L-Kynurenine (R01959, EC 3.5.1.9). Catalysed by arylformamidase: E5F05_16510.
- 3-Hydroxy-L-kynurenine => 3-Hydroxyanthranilate. 3-Hydroxy-L-kynurenine + H2O <=> 3-Hydroxyanthranilate + L-Alanine (R02668, EC 3.7.1.3). Catalysed by kynureninase: kynU (E5F05_16505).
- Deamino-NAD+ => NAD+. ATP + Deamino-NAD+ + Ammonia <=> AMP + Diphosphate + NAD+ (R00189, EC 6.3.1.5). Catalysed by NAD+ synthase: nadE (E5F05_10815).
- D-Fructose 6-phosphate => D-Mannose 6-phosphate. D-Mannose 6-phosphate <=> D-Fructose 6-phosphate (R00772, EC 5.3.1.8). Catalysed by mannose-6-phosphate isomerase: E5F05_07480.
- 7,8-Dihydroneopterin => 6-(Hydroxymethyl)-7,8-dihydropterin. 7,8-Dihydroneopterin <=> Glycolaldehyde + 6-(Hydroxymethyl)-7,8-dihydropterin (R03504, EC 4.1.2.25). Catalysed by 7,8-dihydroneopterin aldolase/epimerase/oxygenase: folB (E5F05_07925).
- 6-(Hydroxymethyl)-7,8-dihydropterin => Dihydropteroate. 6-(Hydroxymethyl)-7,8-dihydropterin + 4-Aminobenzoate <=> Dihydropteroate + H2O (R03066, EC 2.5.1.15). Catalysed by dihydropteroate synthase: folP (E5F05_07920).
- 6-Hydroxymethyl-7,8-dihydropterin diphosphate => Dihydropteroate. 6-Hydroxymethyl-7,8-dihydropterin diphosphate + 4-Aminobenzoate <=> Diphosphate + Dihydropteroate (R03067, EC 2.5.1.15). Catalysed by dihydropteroate synthase: folP.
- Dihydropteroate => Dihydrofolate. ATP + Dihydropteroate + L-Glutamate <=> ADP + Orthophosphate + Dihydrofolate (R02237, EC 6.3.2.12, 6.3.2.17). Catalysed by dihydrofolate synthase / folylpolyglutamate synthase: E5F05_06460, E5F05_07540.
- Pyridoxine phosphate => Pyridoxal phosphate. Pyridoxine phosphate + Oxygen <=> Hydrogen peroxide + Pyridoxal phosphate (R00278, EC 1.4.3.5). Catalysed by pyridoxamine 5'-phosphate oxidase: pdxH (E5F05_08905).
- Thiamin monophosphate => Thiamine. Thiamin monophosphate + H2O <=> Thiamine + Orthophosphate (R02135, EC 3.1.3.1). Catalysed by alkaline phosphatase: E5F05_05385.
- Thiamine => Thiamin diphosphate. ATP + Thiamine <=> AMP + Thiamin diphosphate (R00619, EC 2.7.6.2). Catalysed by thiamine pyrophosphokinase: E5F05_08355.
- (2R)-O-Phospho-3-sulfolactate => (2R)-3-Sulfolactate. (2R)-O-Phospho-3-sulfolactate + H2O <=> (2R)-3-Sulfolactate + Orthophosphate (R05789, EC 3.1.3.71). Catalysed by 2-phosphosulfolactate phosphatase: E5F05_10885, E5F05_13760.
- 3-Aminopropanal => beta-Alanine. 3-Aminopropanal + NAD+ + H2O <=> beta-Alanine + NADH + H+ (R00904, EC 1.2.1.3). Catalysed by aldehyde dehydrogenase (NAD+): E5F05_10850.
- Siroheme => 12,18-Didecarboxysiroheme. Siroheme <=> 12,18-Didecarboxysiroheme + 2 CO2 (R12000, EC 4.1.1.111). Catalysed by siroheme decarboxylase: E5F05_20840.
- D-Ribose 5-phosphate + D-Glyceraldehyde 3-phosphate + L-Glutamine => Pyridoxal phosphate. D-Ribose 5-phosphate + D-Glyceraldehyde 3-phosphate + L-Glutamine <=> Pyridoxal phosphate + L-Glutamate + 3 H2O + Orthophosphate (R10089, EC 4.3.3.6). Catalysed by pyridoxal 5'-phosphate synthase pdxS subunit: pdxS (E5F05_13595); pyridoxal 5'-phosphate synthase pdxT subunit: pdxT (E5F05_13600).
- (R)-2-Hydroxybutane-1,2,4-tricarboxylate <=> Homoisocitrate (R09720, EC 4.2.1.114). Catalysed by methanogen homoaconitase large subunit: E5F05_13870; methanogen homoaconitase small subunit: E5F05_13860.
- (R)-(Homo)2-citrate <=> (-)-threo-Iso(homo)2-citrate (R10391, EC 4.2.1.114). Catalysed by methanogen homoaconitase large subunit: E5F05_13870; methanogen homoaconitase small subunit: E5F05_13860.
- (R)-(Homo)3-citrate <=> (-)-threo-Iso(homo)3-citrate (R10394, EC 4.2.1.114). Catalysed by methanogen homoaconitase large subunit: E5F05_13870; methanogen homoaconitase small subunit: E5F05_13860.
- 7,8-Dihydroneopterin 3'-triphosphate => 7,8-Dihydroneopterin. 7,8-Dihydroneopterin 3'-triphosphate + 3 H2O <=> 7,8-Dihydroneopterin + 3 Orthophosphate (R04620, EC 3.1.3.1). Catalysed by alkaline phosphatase: E5F05_05385.
- Phylloquinone => Phylloquinol. Phylloquinone + NADH + H+ <=> Phylloquinol + NAD+ (R03816, EC 1.6.5.2). Catalysed by NAD(P)H dehydrogenase (quinone): wrbA (E5F05_17920).
- Heme => Heme O. Heme + H2O + trans,trans-Farnesyl diphosphate <=> Heme O + Diphosphate (R07411, EC 2.5.1.141). Catalysed by heme o synthase: E5F05_08010.
- Heme O => Heme A. Heme O + H2O + 2 Acceptor <=> Heme A + 2 Reduced acceptor (R07412, EC 1.17.99.9). Catalysed by heme a synthase: E5F05_08015.
- GTP => 7,8-Dihydroneopterin 3'-triphosphate. GTP + H2O <=> 7,8-Dihydroneopterin 3'-triphosphate + Formate (R00424, EC 3.5.4.16). Catalysed by GTP cyclohydrolase IA: folE (E5F05_02840), folE (E5F05_19685).
- 7,8-Dihydroneopterin 3'-triphosphate => 6-Pyruvoyltetrahydropterin. 7,8-Dihydroneopterin 3'-triphosphate <=> 6-Pyruvoyltetrahydropterin + Triphosphate (R04286, EC 4.2.3.12). Catalysed by 6-pyruvoyltetrahydropterin/6-carboxytetrahydropterin synthase: E5F05_02855.
- Menaquinone => Menaquinol. Menaquinone + H+ + NADH <=> Menaquinol + NAD+ (R02964, EC 1.6.5.2). Catalysed by NAD(P)H dehydrogenase (quinone): wrbA.
- Tetrahydrofolate <=> THF-L-glutamate. ATP + Tetrahydrofolate + L-Glutamate <=> ADP + Orthophosphate + THF-L-glutamate (R00942, EC 6.3.2.17). Catalysed by dihydrofolate synthase / folylpolyglutamate synthase: E5F05_06460, E5F05_07540.
- Thiamine => 5-(2-Hydroxyethyl)-4-methylthiazole + 4-Amino-5-hydroxymethyl-2-methylpyrimidine. Thiamine + H2O <=> 4-Amino-5-hydroxymethyl-2-methylpyrimidine + 5-(2-Hydroxyethyl)-4-methylthiazole + H+ (R02133, EC 3.5.99.2). Catalysed by thiaminase (transcriptional activator TenA): E5F05_02480.
- Enzyme N6-(dihydrolipoyl)lysine <=> Enzyme N6-(lipoyl)lysine. Enzyme N6-(dihydrolipoyl)lysine + NAD+ <=> Enzyme N6-(lipoyl)lysine + NADH + H+ (R07618, EC 1.8.1.4). Catalysed by dihydrolipoyl dehydrogenase: lpdA (E5F05_06765), lpdA (E5F05_07665).
- Pyridoxal <=> Pyridoxal phosphate. ATP + Pyridoxal <=> ADP + Pyridoxal phosphate (R00174, EC 2.7.1.35). Catalysed by pyridoxine kinase: pdxY (E5F05_20260).
- L-Methionine => S-Adenosyl-L-methionine. Orthophosphate + Diphosphate + S-Adenosyl-L-methionine <=> ATP + L-Methionine + H2O (R00177, EC 2.5.1.6). Catalysed by S-adenosylmethionine synthetase: E5F05_19040.
- Nicotinate => Nicotinate D-ribonucleotide. Nicotinate D-ribonucleotide + Diphosphate + ADP + Orthophosphate <=> Nicotinate + 5-Phospho-alpha-D-ribose 1-diphosphate + ATP + H2O + H+ (R01724, EC 6.3.4.21). Catalysed by nicotinate phosphoribosyltransferase: E5F05_10825.
- Cob(I)alamin => Cobamide coenzyme. ATP + Cob(I)alamin <=> Triphosphate + Cobamide coenzyme (R01492, EC 2.5.1.17). Catalysed by cob(I)alamin adenosyltransferase: E5F05_13065; cob(I)alamin adenosyltransferase: cobO.
- Pyridoxine <=> Pyridoxine phosphate. ATP + Pyridoxine <=> ADP + Pyridoxine phosphate (R01909, EC 2.7.1.35). Catalysed by pyridoxine kinase: pdxY.
- L-Cysteine => [Enzyme]-S-sulfanylcysteine. [Enzyme]-cysteine + L-Cysteine <=> [Enzyme]-S-sulfanylcysteine + L-Alanine (R07460, EC 2.8.1.7). Catalysed by cysteine desulfurase: E5F05_08270.
- THF-polyglutamate <=> THF-polyglutamate. ATP + THF-polyglutamate(n) + L-Glutamate <=> ADP + Orthophosphate + THF-polyglutamate(n+1) (R04241, EC 6.3.2.17). Catalysed by dihydrofolate synthase / folylpolyglutamate synthase: E5F05_06460, E5F05_07540.

Other genes on the map
- folK (E5F05_07930): 2-amino-4-hydroxy-6-hydroxymethyldihydropteridine diphosphokinase [K00950; EC 2.7.6.3]

Modules complete in this genome
- Adenine ribonucleotide biosynthesis, IMP => ADP,ATP (M00049)
- Pyrimidine ribonucleotide biosynthesis, UMP => UDP/UTP,CDP/CTP (M00052)
- Pantothenate biosynthesis, valine/L-aspartate => pantothenate (M00119)
- Coenzyme A biosynthesis, pantothenate => CoA (M00120)
- Lipoic acid biosynthesis, plants and bacteria, octanoyl-ACP => dihydrolipoyl-E2/H (M00881)
- Molybdenum cofactor biosynthesis, GTP => molybdenum cofactor (M00880)
- Pyridoxal phosphate biosynthesis, R5P + glyceraldehyde-3P + glutamine => pyridoxal-P (M00916)
- Menaquinone biosynthesis, futalosine pathway (M00930)
